One subsystem of EMBL GEMs Aureimonas ureilytica DSM 18598 NBRC 106430, a genome-scale metabolic model of Aureimonas ureilytica DSM 18598 NBRC 106430: 19 reactions and 19 genes.
The model file names no subsystems; reactions are grouped by the subsystem or pathway that their identifiers have in BiGG, VMH, KEGG or MetaCyc, so a group may be only a fragment of its pathway.

1. 4 hydroxybenzoate NADPHoxygen oxidoreductase  3 hydroxylating, EC 1.14.13.33
   4-Hydroxybenzoate + H+ + Nicotinamide adenine dinucleotide phosphate - reduced + O2 => H2O + Nicotinamide adenine dinucleotide phosphate + 3,4-Dihydroxybenzoate  (cytosol)
   Genes: WP_019997218.1

2. Protocatechuate 3 4 dioxygenase, EC 1.13.11.3
   O2 + 3,4-Dihydroxybenzoate => 2 H+ + Cis,cis-Butadiene-1,2,4-tricarboxylate  (cytosol)
   Genes: WP_019997206.1 and WP_019997207.1

3. MUCCY kt, EC 5.5.1.2
   H+ + Cis,cis-Butadiene-1,2,4-tricarboxylate => 4-Carboxymuconolactone  (cytosol)
   Genes: WP_019997202.1

4. 4CMLCL kt, EC 4.1.1.44
   H+ + 4-Carboxymuconolactone => CO2 + 5-Oxo-4,5-dihydrofuran-2-acetate  (cytosol)

5. Mucolactone isomerase, EC 5.3.3.4
   Mucolactone <=> 5-Oxo-4,5-dihydrofuran-2-acetate  (cytosol)
   Genes: WP_026358769.1

6. 3-oxoadipate enol-lactone hydrolase, EC 3.1.1.24
   H2O + 5-Oxo-4,5-dihydrofuran-2-acetate => H+ + 3-Oxoadipate  (cytosol)
   Genes: WP_019998165.1

7. 3-oxoadipate CoA-transferase, EC 2.8.3.6
   Succinyl-CoA + 3-Oxoadipate => 3-Oxoadipyl-CoA + Succinate  (cytosol)
   Genes: WP_019997204.1 and WP_019997205.1

8. Benzoate 1,2-dioxygenase, EC 1.14.12.10
   H+ + Nicotinamide adenine dinucleotide - reduced + O2 + Benzoate => Nicotinamide adenine dinucleotide + Cis-1,2-Dihydroxycyclohexa-3,5-diene-1-carboxylate  (cytosol)
   Genes: (WP_019998173.1 and WP_019998174.1) or (WP_019998173.1 and WP_019998174.1 and WP_019998175.1)

9. 1,2-dihydrodihydroxybenzoate dehydrogenase, EC 1.3.1.25
   Nicotinamide adenine dinucleotide + Cis-1,2-Dihydroxycyclohexa-3,5-diene-1-carboxylate => CO2 + Nicotinamide adenine dinucleotide - reduced + Catechol  (cytosol)
   Genes: WP_019998172.1

10. Catechol 1,2-dioxygenase;, EC 1.13.11.1
   O2 + Catechol => 2 H+ + Cis,cis-Muconate  (cytosol)
   Genes: WP_019998176.1

11. Muconate cycloisomerase, EC 5.5.1.1
   H+ + Cis,cis-Muconate <=> Mucolactone  (cytosol)
   Genes: WP_081631048.1

12. Feruloyl coenzyme A synthetase  AMP forming, EC 6.2.1.12
   ATP + Coenzyme A + 3,4-Dihydroxy-trans-cinnamate => AMP + Diphosphate + Caffeoyl-CoA  (cytosol)

13. Enoyl CoA hydratasealdolase
   H2O + Caffeoyl-CoA => Acetyl-CoA + 3,4-dihydroxybenzaldehyde  (cytosol)
   Genes: WP_019997702.1

14. VNDH 3
   H2O + Nicotinamide adenine dinucleotide + 3,4-dihydroxybenzaldehyde => 2 H+ + Nicotinamide adenine dinucleotide - reduced + 3,4-Dihydroxybenzoate  (cytosol)
   Genes: WP_026358693.1

15. Dehydroshikimate dehydratase, EC 4.2.1.118
   3-Dehydroshikimate => H2O + 3,4-Dihydroxybenzoate  (cytosol)
   Genes: WP_019995612.1

16. Feruloyl coenzyme A synthetase  AMP forming, EC 6.2.1.34
   ATP + Coenzyme A + Ferulate => AMP + Diphosphate + Feruloyl-CoA  (cytosol)

17. Enoyl coa hydratasealdolase, EC 4.1.2.41
   H2O + Feruloyl-CoA => Acetyl-CoA + Vanillin  (cytosol)
   Genes: WP_019997702.1

18. VanillinNAD oxidoreductase, EC 1.2.1.67
   H2O + Nicotinamide adenine dinucleotide + Vanillin => 2 H+ + Nicotinamide adenine dinucleotide - reduced + Vanillate  (cytosol)
   Genes: WP_026358693.1

19. Vanillateoxygen oxidoreductase  demethylating, EC 1.14.13.82
   H+ + Nicotinamide adenine dinucleotide - reduced + O2 + Vanillate => Formaldehyde + H2O + Nicotinamide adenine dinucleotide + 3,4-Dihydroxybenzoate  (cytosol)
   Genes: WP_019997216.1 and WP_019997217.1

Subsystem: Aromatic Compounds Degradation, B Ketoadipate pathway